Valine, leucine and isoleucine degradation in an organism or community that the file does not name
Subsystem of SRR9222461.asm1 (Gibbons-Lab/2021_microbiome_course_data), a genome-scale metabolic model of an organism or community that the file does not name. It holds 8 reactions and 3 genes.
The model file names no subsystems; reactions are grouped by the subsystem or pathway that their identifiers have in BiGG, VMH, KEGG or MetaCyc, so a group may be only a fragment of its pathway.

1. 2 Methylprop 2 enoyl CoA  2 Methylbut 2 enoyl CoA (ECOAH9ir), EC 4.2.1.17
   Trans-2-Methylbut-2-enoyl-CoA + H2O → (S)-3-Hydroxy-2-methylbutyryl-CoA  (cytosol)
   Genes: k141_77_112

2. 3 hydroxyacyl CoA dehydrogenase  2 Methylacetoacetyl CoA (HACD9), EC 1.1.1.178, 1.1.1.35
   (S)-3-Hydroxy-2-methylbutyryl-CoA + Nicotinamide adenine dinucleotide ⇌ 2-Methyl-3-acetoacetyl-CoA + H+ + Nicotinamide adenine dinucleotide - reduced  (cytosol)
   Genes: k141_106_41

3. 2-Methylacetyl-CoA thiolase (MACCOAT), EC 2.3.1.16, 2.3.1.9
   2-Methyl-3-acetoacetyl-CoA + Coenzyme A → Acetyl-CoA + Propanoyl-CoA  (cytosol)
   Genes: k141_77_111

4. R02661 (FADE233)
   Flavin adenine dinucleotide oxidized + Isobutyryl-CoA ⇌ 2-Methylprop-2-enoyl-CoA + Flavin adenine dinucleotide reduced  (cytosol)

5. Methylcrotonoyl-CoA carboxylase (MCCC), EC 6.4.1.4
   3-Methylbut-2-enoyl-CoA + ATP + Bicarbonate → 3-Methylglutaconyl-CoA + ADP + H+ + Phosphate  (cytosol)

6. Methylglutaconyl-CoA hydratase (MGCH), EC 4.2.1.18
   3-Methylglutaconyl-CoA + H2O ⇌ Hydroxymethylglutaryl CoA  (cytosol)

7. 2-oxoisovalerate dehydrogenase (acylating; 4-methyl-2-oxopentaoate) (OIVD1r), EC 1.2.1.25
   4-Methyl-2-oxopentanoate + Coenzyme A + Nicotinamide adenine dinucleotide ⇌ CO2 + Isovaleryl-CoA + Nicotinamide adenine dinucleotide - reduced  (cytosol)

8. 2-oxoisovalerate dehydrogenase (acylating; 3-methyl-2-oxopentanoate) (OIVD3), EC 1.2.1.25
   (S)-3-Methyl-2-oxopentanoate + Coenzyme A + Nicotinamide adenine dinucleotide → 2-Methylbutanoyl-CoA + CO2 + Nicotinamide adenine dinucleotide - reduced  (cytosol)

Genes: k141_77_112, k141_106_41, k141_77_111